Transport, Inner Membrane in Chlorobium phaeobacteroides DSM 266
Subsystem of EMBL GEMs Chlorobium phaeobacteroides DSM 266, a genome-scale metabolic model of Chlorobium phaeobacteroides DSM 266. It holds 84 reactions and 26 genes.
The model file names no subsystems; reactions are grouped by the subsystem or pathway that their identifiers have in BiGG, VMH, KEGG or MetaCyc, so a group may be only a fragment of its pathway.

reaction | equation | compartment | EC | gene rule | PMID
12DGR161tipp: 1,2 diacylglycerol transport via flipping (periplasm to cytoplasm, n-C16:1) | 1,2-Diacyl-sn-glycerol (dihexadec-9-enoyl, n-C16:1) [periplasm] → 1,2-Diacyl-sn-glycerol (dihexadec-9-enoyl, n-C16:1) [cytosol] | several | - | - | -
12DGR181tipp: 1,2 diacylglycerol transport via flipping (periplasm to cytoplasm, n-C18:1) | 1,2-Diacyl-sn-glycerol (dioctadec-11-enoyl, n-C18:1) [periplasm] → 1,2-Diacyl-sn-glycerol (dioctadec-11-enoyl, n-C18:1) [cytosol] | several | - | - | -
2AGPE141tipp: 2-Acyl-sn-glycero-3-phosphoethanolamine (n-C14:1) transporter via facilitated diffusion (periplasm) | 2-Acyl-sn-glycero-3-phosphoethanolamine (n-C14:1) [periplasm] → 2-Acyl-sn-glycero-3-phosphoethanolamine (n-C14:1) [cytosol] | several | - | - | -
2AGPE161tipp: 2-Acyl-sn-glycero-3-phosphoethanolamine (n-C16:1) transporter via facilitated diffusion (periplasm) | 2-Acyl-sn-glycero-3-phosphoethanolamine (n-C16:1) [periplasm] → 2-Acyl-sn-glycero-3-phosphoethanolamine (n-C16:1) [cytosol] | several | - | - | -
2AGPG161tipp: 2-Acyl-sn-glycero-3-phosphoglycerol (n-C16:1) transporter via facilitated diffusion (periplasm) | 2-Acyl-sn-glycero-3-phosphoglycerol (n-C16:1) [periplasm] → 2-Acyl-sn-glycero-3-phosphoglycerol (n-C16:1) [cytosol] | several | - | - | -
2OBUTt2ipp: 2-oxobutanoate transport out via proton symport (periplasm) | 2-Oxobutanoate [cytosol] + H+ [cytosol] → H+ [periplasm] + 2-Oxobutanoate [periplasm] | several | - | - | -
3OXOADPt_pp: 3OXOADPt LPAREN pp RPAREN | H+ [periplasm] + 3-Oxoadipate [periplasm] ⇌ H+ [cytosol] + 3-Oxoadipate [cytosol] | several | - | - | -
4HTHRtrpp: 4-hydroxy-L-threonine transport | H+ [periplasm] + 4-Hydroxy-L-threonine [periplasm] ⇌ 4-Hydroxy-L-threonine [cytosol] + H+ [cytosol] | several | - | - | -
ACt4pp: Na+/Acetate symport (periplasm) | Acetate [periplasm] + Sodium [periplasm] ⇌ Acetate [cytosol] + Sodium [cytosol] | several | - | WP_011744113.1 | -
ASO3t4pp: Arsenite transporter via sodium antiport (periplasm) | Arsenite [cytosol] + Sodium [periplasm] → Sodium [cytosol] + Arsenite [periplasm] | several | - | WP_011744357.1 | -
BTOHt2rpp: Butanol transport via proton symport (periplasm) | H+ [periplasm] + Butanol [periplasm] ⇌ H+ [cytosol] + Butanol [cytosol] | several | - | - | -
BUTSO3abcpp: Butanesulfonate transport via ABC system (periplasm) | ATP [cytosol] + H2O [cytosol] + Butanesulfonate [periplasm] → ADP [cytosol] + Butanesulfonate [cytosol] + H+ [cytosol] + Phosphate [cytosol] | several | - | WP_011744054.1 and WP_011744055.1 and WP_011744057.1 | -
BZt1pp: Benzoate transport in via proton symport (periplasm) | H+ [periplasm] + Benzoate [periplasm] → H+ [cytosol] + Benzoate [cytosol] | several | - | - | -
CO2tpp: CO2 transporter via diffusion (periplasm) | CO2 [periplasm] ⇌ CO2 [cytosol] | several | - | none (spontaneous) | -
CRNt2rpp: L-carnitine outward transport (H+ antiport) | L-Carnitine [periplasm] + H+ [periplasm] ⇌ L-Carnitine [cytosol] + H+ [cytosol] | several | - | WP_011744597.1 | -
ETHSO3abcpp: Ethanesulfonate transport via ABC system (periplasm) | ATP [cytosol] + H2O [cytosol] + Ethanesulfonate [periplasm] → ADP [cytosol] + Ethanesulfonate [cytosol] + H+ [cytosol] + Phosphate [cytosol] | several | - | WP_011744054.1 and WP_011744055.1 and WP_011744057.1 | -
ETOHtrpp: Ethanol reversible transport via diffusion (periplasm) | Ethanol [periplasm] ⇌ Ethanol [cytosol] | several | - | none (spontaneous) | -
FACOAL40It2pp: Fatty-acid--CoA ligase (isobutanoate transport via vectoral Co-A coupling) | ATP [cytosol] + CoA [cytosol] + H+ [periplasm] + Isobutyrate [periplasm] → AMP [cytosol] + H+ [cytosol] + Diphosphate [cytosol] + Isobutyryl-CoA [cytosol] | several | - | - | -
FACOAL50It2pp: Fatty-acid--CoA ligase (isovalerate transport via vectoral Co-A coupling) | ATP [cytosol] + CoA [cytosol] + H+ [periplasm] + 3-Methylbutanoic acid [periplasm] → AMP [cytosol] + H+ [cytosol] + Diphosphate [cytosol] + Isovaleryl-CoA [cytosol] | several | - | - | -
FE2Gabcpp: Iron (II) transport via ABC system (GTP) (periplasm) | GTP [cytosol] + H2O [cytosol] + Fe2+ [periplasm] → Fe2+ [cytosol] + GDP [cytosol] + H+ [cytosol] + Phosphate [cytosol] | several | - | WP_011744307.1 | -
FE3Gabcpp: Iron (III) transport via ABC system (GTP) (periplasm) | GTP [cytosol] + H2O [cytosol] + Fe3+ [periplasm] → Fe3+ [cytosol] + GDP [cytosol] + H+ [cytosol] + Phosphate [cytosol] | several | - | WP_011744307.1 | -
FEENTERtpp: Enterochelin transport (secretion) | Enterochelin [cytosol] + H+ [periplasm] → H+ [cytosol] + Enterochelin [periplasm] | several | - | WP_011743997.1 | -
G3PGabcpp: Sn-glycerol-3-phosphoglycerol transport via ABC system (periplasm) | ATP [cytosol] + H2O [cytosol] + Glycerophosphoglycerol [periplasm] → ADP [cytosol] + Glycerophosphoglycerol [cytosol] + H+ [cytosol] + Phosphate [cytosol] | several | - | - | -
GALURt2rpp: D-galacturonate transport via proton symport, reversible (periplasm) | D-Galacturonate [periplasm] + H+ [periplasm] ⇌ D-Galacturonate [cytosol] + H+ [cytosol] | several | - | - | -
GLYCAt2rpp: D-glycerate transport via proton symport, reversible (periplasm) | (R)-Glycerate [periplasm] + H+ [periplasm] ⇌ (R)-Glycerate [cytosol] + H+ [cytosol] | several | - | WP_011744404.1 | -
GLYCLTt2rpp: Glycolate transport via proton symport, reversible (periplasm) | Glycolate [periplasm] + H+ [periplasm] ⇌ Glycolate [cytosol] + H+ [cytosol] | several | - | - | -
GLYCLTt4pp: Glycolate transport via sodium symport (periplasm) | Glycolate [periplasm] + Sodium [periplasm] → Glycolate [cytosol] + Sodium [cytosol] | several | - | WP_011744113.1 | -
GLYCtpp: Glycerol transport via channel (periplasm) | Glycerol [cytosol] ⇌ Glycerol [periplasm] | several | - | none (spontaneous) | -
GUAt2pp: Guanine transport in via proton symport (periplasm) | Guanine [periplasm] + H+ [periplasm] → Guanine [cytosol] + H+ [cytosol] | several | - | WP_011745705.1 | -
H2Otpp: H2O transport via diffusion (periplasm) | H2O [periplasm] ⇌ H2O [cytosol] | several | - | WP_011745745.1 (can also be spontaneous) | -
H2tpp: Hydrogen transport diffusion (periplasm) | H2 [periplasm] ⇌ H2 [cytosol] | several | - | none (spontaneous) | -
HXANt2pp: Hypoxanthine transport in via proton symport (periplasm) | H+ [periplasm] + Hypoxanthine [periplasm] → H+ [cytosol] + Hypoxanthine [cytosol] | several | - | WP_011745705.1 | -
ISETACabcpp: Isethionate transport via ABC system (periplasm) | ATP [cytosol] + H2O [cytosol] + Isethionic acid [periplasm] → ADP [cytosol] + H+ [cytosol] + Isethionic acid [cytosol] + Phosphate [cytosol] | several | - | WP_011744054.1 and WP_011744055.1 and WP_011744057.1 | -
K2L4Aabcpp: KDO(2)-lipid IV A transport via ABC system (periplasm) | ATP [cytosol] + H2O [cytosol] + KDO(2)-lipid IV(A) [cytosol] → ADP [cytosol] + H+ [cytosol] + Phosphate [cytosol] + KDO(2)-lipid IV(A) [periplasm] | several | - | WP_011744245.1 | -
LALALGLUtpp: L-alanyl-L-glutamate transport in via proton symport (periplasm) | L-alanine-L-glutamate [periplasm] + H+ [periplasm] → L-alanine-L-glutamate [cytosol] + H+ [cytosol] | several | - | - | -
LCYSTabcpp: L-cysteate transport via ABC system (periplasm) | ATP [cytosol] + H2O [cytosol] + L-Cysteate [periplasm] → ADP [cytosol] + H+ [cytosol] + Phosphate [cytosol] + L-Cysteate [cytosol] | several | - | WP_011744054.1 and WP_011744055.1 and WP_011744057.1 | -
LYSt3pp: L-lysine transport out via proton antiport (cytoplasm to periplasm) | L-Lysine [cytosol] + H+ [periplasm] → H+ [cytosol] + L-Lysine [periplasm] | several | - | WP_011745265.1 | -
MEOHtrpp: Methanol reversible transport via diffusion (periplasm) | Methanol [periplasm] ⇌ Methanol [cytosol] | several | - | none (spontaneous) | -
MSO3abcpp: Methanesulfonate transport via ABC system (periplasm) | ATP [cytosol] + H2O [cytosol] + Methanesulfonate [periplasm] → ADP [cytosol] + H+ [cytosol] + Methanesulfonate [cytosol] + Phosphate [cytosol] | several | - | WP_011744054.1 and WP_011744055.1 and WP_011744057.1 | -
N2trpp: Nitrogen exchange, diffusion (periplasm) | Nitrogen [periplasm] ⇌ Nitrogen [cytosol] | several | - | - | -
NH4t4pp: Ammonium transport out via K+ antiport (periplasm) | Potassium [cytosol] + Ammonium [periplasm] → Ammonium [cytosol] + Potassium [periplasm] | several | - | WP_015961183.1 | -
NO3t2pp: Nitrate transport in via proton symport (periplasm) | H+ [periplasm] + Nitrate [periplasm] → H+ [cytosol] + Nitrate [cytosol] | several | - | - | -
OXFOt4pp: Oxalate:Formate antiporter (periplasm) | Formate [cytosol] + Oxalate [periplasm] ⇌ Oxalate [cytosol] + Formate [periplasm] | several | - | - | -
PE120abcpp: Phosphatidylethanolamine transport via ABC system (n-C12:0, periplasm) | ATP [cytosol] + H2O [cytosol] + Phosphatidylethanolamine (didodecanoyl, n-C12:0) [cytosol] → ADP [cytosol] + H+ [cytosol] + Phosphate [cytosol] + Phosphatidylethanolamine (didodecanoyl, n-C12:0) [periplasm] | several | - | WP_011744245.1 or WP_011745963.1 | -
PE140abcpp: Phosphatidylethanolamine transport via ABC system (n-C14:0, periplasm) | ATP [cytosol] + H2O [cytosol] + Phosphatidylethanolamine (ditetradecanoyl, n-C14:0) [cytosol] → ADP [cytosol] + H+ [cytosol] + Phosphate [cytosol] + Phosphatidylethanolamine (ditetradecanoyl, n-C14:0) [periplasm] | several | - | WP_011744245.1 | -
PE141abcpp: Phosphatidylethanolamine transport via ABC system (n-C14:1, periplasm) | ATP [cytosol] + H2O [cytosol] + Phosphatidylethanolamine (ditetradec-7-enoyl, n-C14:1) [cytosol] → ADP [cytosol] + H+ [cytosol] + Phosphate [cytosol] + Phosphatidylethanolamine (ditetradec-7-enoyl, n-C14:1) [periplasm] | several | - | WP_011744245.1 | -
PE160abcpp: Phosphatidylethanolamine transport via ABC system (n-C16:0, periplasm) | ATP [cytosol] + H2O [cytosol] + Phosphatidylethanolamine (dihexadecanoyl, n-C16:0) [cytosol] → ADP [cytosol] + H+ [cytosol] + Phosphate [cytosol] + Phosphatidylethanolamine (dihexadecanoyl, n-C16:0) [periplasm] | several | - | WP_011744245.1 or WP_011745963.1 | -
PE161abcpp: Phosphatidylethanolamine transport via ABC system (n-C16:1, periplasm) | ATP [cytosol] + H2O [cytosol] + Phosphatidylethanolamine (dihexadec-9enoyl, n-C16:1) [cytosol] → ADP [cytosol] + H+ [cytosol] + Phosphate [cytosol] + Phosphatidylethanolamine (dihexadec-9enoyl, n-C16:1) [periplasm] | several | - | WP_011744245.1 or WP_011745963.1 | -
PE180abcpp: Phosphatidylethanolamine transport via ABC system (n-C18:0, periplasm) | ATP [cytosol] + H2O [cytosol] + Phosphatidylethanolamine (dioctadecanoyl, n-C18:0) [cytosol] → ADP [cytosol] + H+ [cytosol] + Phosphate [cytosol] + Phosphatidylethanolamine (dioctadecanoyl, n-C18:0) [periplasm] | several | - | WP_011744245.1 or WP_011745963.1 | -
PE181abcpp: Phosphatidylethanolamine transport via ABC system (n-C18:1, periplasm) | ATP [cytosol] + H2O [cytosol] + Phosphatidylethanolamine (dioctadec-11-enoyl, n-C18:1) [cytosol] → ADP [cytosol] + H+ [cytosol] + Phosphate [cytosol] + Phosphatidylethanolamine (dioctadec-11-enoyl, n-C18:1) [periplasm] | several | - | WP_011744245.1 or WP_011745963.1 | -
PG120abcpp: Phosphatidylglycerol transport via ABC system (n-C12:0, periplasm) | ATP [cytosol] + H2O [cytosol] + Phosphatidylglycerol (didodecanoyl, n-C12:0) [cytosol] → ADP [cytosol] + H+ [cytosol] + Phosphate [cytosol] + Phosphatidylglycerol (didodecanoyl, n-C12:0) [periplasm] | several | - | WP_011744245.1 | -
PG140abcpp: Phosphatidylglycerol transport via ABC system (n-C14:0, periplasm) | ATP [cytosol] + H2O [cytosol] + Phosphatidylglycerol (ditetradecanoyl, n-C14:0) [cytosol] → ADP [cytosol] + H+ [cytosol] + Phosphate [cytosol] + Phosphatidylglycerol (ditetradecanoyl, n-C14:0) [periplasm] | several | - | WP_011744245.1 | -
PG141abcpp: Phosphatidylglycerol transport via ABC system (n-C14:1, periplasm) | ATP [cytosol] + H2O [cytosol] + Phosphatidylglycerol (ditetradec-7-enoyl, n-C14:1) [cytosol] → ADP [cytosol] + H+ [cytosol] + Phosphate [cytosol] + Phosphatidylglycerol (ditetradec-7-enoyl, n-C14:1) [periplasm] | several | - | WP_011744245.1 | -
PG160abcpp: Phosphatidylglycerol transport via ABC system (n-C16:0, periplasm) | ATP [cytosol] + H2O [cytosol] + Phosphatidylglycerol (dihexadecanoyl, n-C16:0) [cytosol] → ADP [cytosol] + H+ [cytosol] + Phosphate [cytosol] + Phosphatidylglycerol (dihexadecanoyl, n-C16:0) [periplasm] | several | - | WP_011744245.1 | -
PG161abcpp: Phosphatidylglycerol transport via ABC system (n-C16:1, periplasm) | ATP [cytosol] + H2O [cytosol] + Phosphatidylglycerol (dihexadec-9-enoyl, n-C16:1) [cytosol] → ADP [cytosol] + H+ [cytosol] + Phosphate [cytosol] + Phosphatidylglycerol (dihexadec-9-enoyl, n-C16:1) [periplasm] | several | - | WP_011744245.1 | -
PG180abcpp: Phosphatidylglycerol transport via ABC system (n-C18:0, periplasm) | ATP [cytosol] + H2O [cytosol] + Phosphatidylglycerol (dioctadecanoyl, n-C18:0) [cytosol] → ADP [cytosol] + H+ [cytosol] + Phosphate [cytosol] + Phosphatidylglycerol (dioctadecanoyl, n-C18:0) [periplasm] | several | - | WP_011744245.1 | -
PG181abcpp: Phosphatidylglycerol transport via ABC system (n-C18:1, periplasm) | ATP [cytosol] + H2O [cytosol] + Phosphatidylglycerol (dioctadec-11-enoyl, n-C18:1) [cytosol] → ADP [cytosol] + H+ [cytosol] + Phosphate [cytosol] + Phosphatidylglycerol (dioctadec-11-enoyl, n-C18:1) [periplasm] | several | - | WP_011744245.1 | -
PGP120abcpp: Phosphatidylglycerophosphate transport via ABC system (n-C12:0, periplasm) | ATP [cytosol] + H2O [cytosol] + Phosphatidylglycerophosphate (didodecanoyl, n-C12:0) [cytosol] → ADP [cytosol] + H+ [cytosol] + Phosphate [cytosol] + Phosphatidylglycerophosphate (didodecanoyl, n-C12:0) [periplasm] | several | - | WP_011744245.1 or WP_011745963.1 | -
PGP140abcpp: Phosphatidylglycerophosphate transport via ABC system (n-C14:0, periplasm) | ATP [cytosol] + H2O [cytosol] + Phosphatidylglycerophosphate (ditetradecanoyl, n-C14:0) [cytosol] → ADP [cytosol] + H+ [cytosol] + Phosphate [cytosol] + Phosphatidylglycerophosphate (ditetradecanoyl, n-C14:0) [periplasm] | several | - | WP_011744245.1 | -
PGP141abcpp: Phosphatidylglycerophosphate transport via ABC system (n-C14:1, periplasm) | ATP [cytosol] + H2O [cytosol] + Phosphatidylglycerophosphate (ditetradec-7-enoyl, n-C14:1) [cytosol] → ADP [cytosol] + H+ [cytosol] + Phosphate [cytosol] + Phosphatidylglycerophosphate (ditetradec-7-enoyl, n-C14:1) [periplasm] | several | - | WP_011744245.1 | -
PGP160abcpp: Phosphatidylglycerophosphate transport via ABC system (n-C16:0, periplasm) | ATP [cytosol] + H2O [cytosol] + Phosphatidylglycerophosphate (dihexadecanoyl, n-C16:0) [cytosol] → ADP [cytosol] + H+ [cytosol] + Phosphate [cytosol] + Phosphatidylglycerophosphate (dihexadecanoyl, n-C16:0) [periplasm] | several | - | WP_011744245.1 or WP_011745963.1 | -
PGP161abcpp: Phosphatidylglycerophosphate transport via ABC system (n-C16:1, periplasm) | ATP [cytosol] + H2O [cytosol] + Phosphatidylglycerophosphate (dihexadec-9-enoyl, n-C16:1) [cytosol] → ADP [cytosol] + H+ [cytosol] + Phosphate [cytosol] + Phosphatidylglycerophosphate (dihexadec-9-enoyl, n-C16:1) [periplasm] | several | - | WP_011744245.1 or WP_011745963.1 | -
PGP180abcpp: Phosphatidylglycerophosphate transport via ABC system (n-C18:0, periplasm) | ATP [cytosol] + H2O [cytosol] + Phosphatidylglycerophosphate (dioctadecanoyl, n-C18:0) [cytosol] → ADP [cytosol] + H+ [cytosol] + Phosphate [cytosol] + Phosphatidylglycerophosphate (dioctadecanoyl, n-C18:0) [periplasm] | several | - | WP_011744245.1 or WP_011745963.1 | -
PGP181abcpp: Phosphatidylglycerophosphate transport via ABC system (n-C18:1, periplasm) | ATP [cytosol] + H2O [cytosol] + Phosphatidylglycerophosphate (dioctadec-11-enoyl, n-C18:1) [cytosol] → ADP [cytosol] + H+ [cytosol] + Phosphate [cytosol] + Phosphatidylglycerophosphate (dioctadec-11-enoyl, n-C18:1) [periplasm] | several | - | WP_011744245.1 or WP_011745963.1 | -
PHEMEabcpp: Protoheme transport via ABC system (periplasm) | ATP [cytosol] + H2O [cytosol] + Protoheme [cytosol] → ADP [cytosol] + H+ [cytosol] + Phosphate [cytosol] + Protoheme [periplasm] | several | 3.6.3.41 | WP_011743945.1 and WP_011745583.1 and WP_011746228.1 | -
PIt7ipp: Phosphate transport in via three Na+ symporter (periplasm) | 3 Sodium [periplasm] + Phosphate [periplasm] → 3 Sodium [cytosol] + Phosphate [cytosol] | several | - | WP_011744980.1 | -
PPALtpp: Propanal transport via channel (periplasm) | Propanal [cytosol] ⇌ Propanal [periplasm] | several | - | - | -
PPAt4pp: Na+/Propionate symporter (periplasm) | Sodium [periplasm] + Propionate (n-C3:0) [periplasm] → Sodium [cytosol] + Propionate (n-C3:0) [cytosol] | several | - | WP_011744950.1 | -
PPOHt2pp: Propanol transport in via proton symport (periplasm) | H+ [periplasm] + 1-Propanol [periplasm] → H+ [cytosol] + 1-Propanol [cytosol] | several | - | - | -
PROGLYabcpp: L-Prolinylglycine (Pro-Gly) transport via ABC system (periplasm) | ATP [cytosol] + H2O [cytosol] + L-Prolinylglycine [periplasm] → ADP [cytosol] + H+ [cytosol] + Phosphate [cytosol] + L-Prolinylglycine [cytosol] | several | - | - | -
PROt2rpp: L-proline reversible transport via proton symport (periplasm) | H+ [periplasm] + L-Proline [periplasm] ⇌ H+ [cytosol] + L-Proline [cytosol] | several | - | WP_011744597.1 | -
PROt4pp: Na+/Proline-L symporter (periplasm) | Sodium [periplasm] + L-Proline [periplasm] → Sodium [cytosol] + L-Proline [cytosol] | several | - | WP_011744113.1 or WP_011744950.1 | -
PTRCabcpp: Putrescine transport via ABC system (periplasm) | ATP [cytosol] + H2O [cytosol] + Putrescine [periplasm] → ADP [cytosol] + H+ [cytosol] + Phosphate [cytosol] + Putrescine [cytosol] | several | 3.6.3.31 | WP_011744329.1 | -
SULFACabcpp: Sulfoacetate transport via ABC system (periplasm) | ATP [cytosol] + H2O [cytosol] + Sulfoacetate [periplasm] → ADP [cytosol] + H+ [cytosol] + Phosphate [cytosol] + Sulfoacetate [cytosol] | several | - | WP_011744054.1 and WP_011744055.1 and WP_011744057.1 | -
TAURabcpp: Taurine transport via ABC system (periplasm) | ATP [cytosol] + H2O [cytosol] + Taurine [periplasm] → ADP [cytosol] + H+ [cytosol] + Phosphate [cytosol] + Taurine [cytosol] | several | 3.6.3.36 | WP_011744054.1 and WP_011744055.1 and WP_011744057.1 | -
UHBZ1t_pp: UHBZ1t LPAREN pp RPAREN | H+ [periplasm] + 4-Hydroxybenzoate [periplasm] ⇌ 4-Hydroxybenzoate [cytosol] + H+ [cytosol] | several | - | - | -
ASO4rt2rpp: Arsenate reversible transport via symport (periplasm) | H+ [periplasm] + Arsenate [periplasm] ⇌ Arsenate [cytosol] + H+ [cytosol] | several | - | - | -
ASO4t4pp: Arsenate transporter via sodium antiport (periplasm) | Arsenate [cytosol] + Sodium [periplasm] → Sodium [cytosol] + Arsenate [periplasm] | several | - | WP_011744357.1 | -
CRNDt2rpp: D-carnitine outward transport (H+ antiport) | D-Carnitine [periplasm] + H+ [periplasm] ⇌ D-Carnitine [cytosol] + H+ [cytosol] | several | - | WP_011744597.1 | -
CRNt8pp: L-carnitine/D-carnitine antiporter (periplasm) | D-Carnitine [cytosol] + L-Carnitine [periplasm] → L-Carnitine [cytosol] + D-Carnitine [periplasm] | several | - | - | -
GTHRDabc2pp: Glutathione export via ABC system (cytoplasm to periplasm) | ATP [cytosol] + Reduced glutathione [cytosol] + H2O [cytosol] → ADP [cytosol] + H+ [cytosol] + Phosphate [cytosol] + Reduced glutathione [periplasm] | several | - | WP_081428253.1 | -
GTHRDabcpp: Reduced glutathione via ABC system (periplasm) | ATP [cytosol] + H2O [cytosol] + Reduced glutathione [periplasm] → ADP [cytosol] + Reduced glutathione [cytosol] + H+ [cytosol] + Phosphate [cytosol] | several | - | - | -
INDOLEt2pp: Indole transport via proton symport, irreversible (periplasm) | H+ [cytosol] + Indole [cytosol] → H+ [periplasm] + Indole [periplasm] | several | - | WP_041467532.1 or (WP_011744656.1 and WP_011745396.1) or (WP_011744656.1 and WP_041467532.1) or (WP_011744656.1 and WP_011745396.1 and WP_011745572.1) | -
INDOLEt2rpp: Indole transport via proton symport, reversible (periplasm) | H+ [periplasm] + Indole [periplasm] ⇌ H+ [cytosol] + Indole [cytosol] | several | - | - | -